# Cardiolipin Biosynthesis CL(i-13:0/a-17:0/a-21:0/i-18:0) (SMP0055994, PW056912)

Organism: Homo sapiens
Category: Disease

## Summary
Cardiolipin (CL) is an important component of the inner mitochondrial membrane where it constitutes about 20% of the total lipid composition. It is essential for the optimal function of numerous enzymes that are involved in mitochondrial energy metabolism. (Wikipedia) Cardiolipin biosynthesis occurs mainly in the mitochondria, but there also exists an alternative synthesis route for CDP-diacylglycerol that takes place in the endoplasmic reticulum. This second route may supplement this pathway. All membrane-localized enzymes are coloured dark green in the image. First, dihydroxyacetone phosphate (or glycerone phosphate) from glycolysis is used by the cytosolic enzyme glycerol-3-phosphate dehydrogenase [NAD(+)] to synthesize sn-glycerol 3-phosphate. Second, the mitochondrial outer membrane enzyme glycerol-3-phosphate acyltransferase esterifies an acyl-group to the sn-1 position of sn-glycerol 3-phosphate to form 1-acyl-sn-glycerol 3-phosphate (lysophosphatidic acid or LPA). Third, the enzyme 1-acyl-sn-glycerol-3-phosphate acyltransferase converts LPA into phosphatidic acid (PA or 1,2-diacyl-sn-glycerol 3-phosphate) by esterifying an acyl-group to the sn-2 position of the glycerol backbone. PA is then transferred to the inner mitochondrial membrane to continue cardiolipin synthesis. Fourth, magnesium-dependent phosphatidate cytidylyltransferase catalyzes the conversion of PA into CDP-diacylglycerol. Fifth, CDP-diacylglycerol--glycerol-3-phosphate 3-phosphatidyltransferase synthesizes phosphatidylglycerophosphate (PGP). Sixth, phosphatidylglycerophosphatase and protein-tyrosine phosphatase dephosphorylates PGP to form phosphatidylglycerol (PG). Last, cardiolipin synthase catalyzes the synthesis of cardiolipin by transferring a phosphatidyl group from a second CDP-diacylglycerol to PG. It requires a divalent metal cation cofactor. Newly synthesized cardiolipins undergo remodeling, a process carried out by the enzyme tafazzin. A mutated tafazzin gene disrupts this post-synthetic remodeling and causes Barth syndrome (BTHS), an X-linked human disease (PMID: 16973164). BTHS patients seem to lack acyl specificity and consequently, many potential cardiolipin species can exist (PMID: 16226238).

## Proteins
Phosphatidate cytidylyltransferase 2 (CDS2, O95674); Cardiolipin synthase (CRLS1, Q9UJA2); CDP-diacylglycerol--glycerol-3-phosphate 3-phosphatidyltransferase, mitochondrial (PGS1, Q32NB8); Glycerol-3-phosphate acyltransferase 1, mitochondrial (GPAM, Q9HCL2); Glycerol-3-phosphate dehydrogenase [NAD(+)], cytoplasmic (GPD1, P21695); Phosphatidylglycerophosphatase and protein-tyrosine phosphatase 1 (PTPMT1, Q8WUK0); 1-acyl-sn-glycerol-3-phosphate acyltransferase epsilon (AGPAT5, Q9NUQ2)

## Metabolites
Anteisoheptadecanoyl-CoA; CDP-DG(a-21:0/i-18:0); CDP-DG(i-13:0/a-17:0); CL(i-13:0/a-17:0/a-21:0/i-18:0); Coenzyme A; Cytidine monophosphate; Cytidine triphosphate; Dihydroxyacetone phosphate; Glycerol 3-phosphate; Hydrogen Ion; Isotridecanoyl-CoA; LPA(i-13:0/0:0); NAD; NADH; PA(i-13:0/a-17:0); PG(i-13:0/a-17:0); PGP(i-13:0/a-17:0); Phosphate; Pyrophosphate; Water

## Steps
1. NADH + Dihydroxyacetone phosphate + Hydrogen Ion => NAD + Glycerol 3-phosphate; catalyst: Glycerol-3-phosphate dehydrogenase [NAD(+)], cytoplasmic (GPD1)
2. Isotridecanoyl-CoA + Glycerol 3-phosphate => Coenzyme A + LPA(i-13:0/0:0); catalyst: Glycerol-3-phosphate acyltransferase 1, mitochondrial (GPAM)
3. Anteisoheptadecanoyl-CoA + LPA(i-13:0/0:0) => Coenzyme A + PA(i-13:0/a-17:0); catalyst: 1-acyl-sn-glycerol-3-phosphate acyltransferase epsilon (AGPAT5)
4. Cytidine triphosphate + PA(i-13:0/a-17:0) => CDP-DG(i-13:0/a-17:0) + Pyrophosphate; catalyst: Phosphatidate cytidylyltransferase 2 (CDS2); EC 2.7.7.41
5. CDP-DG(i-13:0/a-17:0) + Glycerol 3-phosphate => Cytidine monophosphate + PGP(i-13:0/a-17:0); catalyst: CDP-diacylglycerol--glycerol-3-phosphate 3-phosphatidyltransferase, mitochondrial (PGS1); EC 2.7.8.5
6. Water + PGP(i-13:0/a-17:0) => PG(i-13:0/a-17:0) + Phosphate; catalyst: Phosphatidylglycerophosphatase and protein-tyrosine phosphatase 1 (PTPMT1)
7. PG(i-13:0/a-17:0) + CDP-DG(a-21:0/i-18:0) => Cytidine monophosphate + CL(i-13:0/a-17:0/a-21:0/i-18:0); catalyst: Cardiolipin synthase (CRLS1)

## Linked pathways
Glycolysis via Dihydroxyacetone phosphate

## References
PMID 16678169, PMID 21173190, PMID 22409430, PMID 18238778, PMID 16460752, PMID 24549054, PMID 7772607, PMID 14702039, PMID 17974005